iPfu, Genome-scale metabolic model of Pyrococcus furiosus Strain DSM 3638 (zhanglab/GEM-iPfu): "Arginine and proline metabolism"
Organism: an organism or community that the file does not name
6 reactions and 6 genes.

1. proline aminopeptidase, EC 3.4.11.5
   H2O + proline dipeptide <=> L-Proline (Pro-L) + Proteinogenic amino acid  (cytosol)
   Genes: PF0747

2. Proline dehydrogenase (ProDH), EC 1.5.1.2
   NAD + L-Proline (Pro-L) <=> NADH + Proton (H+) + (S)-1-Pyrroline-5-carboxylate (P5C)  (cytosol)
   Genes: PF1246 and PF1795
   Evidence: PMID 29352105, 15064976

3. non-enzymatic reaction from C01165 to C03912
   L-Glutamate 5-semialdehyde (Gsa) <=> H2O + (S)-1-Pyrroline-5-carboxylate (P5C)  (cytosol)
   Evidence: PMID 29352105

4. Arginase, EC 3.5.3.1
   H2O + L-Arginine (Arg-L) => L-Ornithine (Orn) + Urea  (cytosol)
   Genes: PF0499
   Evidence: PMID 18702616

5. L-ornithine:omega-aminotransferase (OrnAT), EC 2.6.1.19
   2-Oxoglutarate (Akg) + L-Ornithine (Orn) <=> L-Glutamic acid (Glu-L) + L-Glutamate 5-semialdehyde (Gsa)  (cytosol)
   Genes: PF1421
   Evidence: PMID 29352105

6. 4-Guanidinobutanamide amidohydrolase, EC 3.5.1.4
   H2O + 4-Guanidinobutanamide <=> Ammonia + 4-Guanidinobutanoate  (cytosol)
   Genes: PF1099